Biosynthesis of amino acids - Geobacter sp. FeAm09
KEGG pathway gef01230
Organism: Geobacter sp. FeAm09 (Prokaryotes > Bacteria > Thermodesulfobacteriota > Geobacter)
Genes are placed on KEGG's reference pathway by orthology. The organism may not use every step.
Class: Pathway map

This map presents a modular architecture of the biosynthesis pathways of twenty amino acids, which may be viewed as consisting of the core part and its extensions. The core part is the KEGG module for conversion of three-carbon compounds from glyceraldehyde-3P to pyruvate, together with the pathways around serine and glycine. This KEGG module is the most conserved one in the KEGG MODULE database and is found in almost all the completely sequenced genomes. The extensions are the pathways containing the reaction modules RM001, RM033, RM032, and RM002 for biosynthesis of branched-chain amino acids (left) and basic amino acids (bottom), and the pathways for biosynthesis of histidine and aromatic amino acids (top right). It is interesting to note that the so-called essential amino acids that cannot be synthesized in human and other organisms generally appear in these extensions. Furthermore, the bottom extension of basic amino acids appears to be most divergent containing multiple pathways for lysine biosynthesis and multiple gene sets for arginine biosynthesis.

## Lysine biosynthesis, DAP aminotransferase pathway, aspartate => lysine (module M00527, complete in this genome)
1) L-Aspartate => 4-Phospho-L-aspartate. ATP + L-Aspartate <=> ADP + 4-Phospho-L-aspartate (R00480, EC 2.7.2.4). Catalysed by aspartate kinase: FO488_07810.
2) 4-Phospho-L-aspartate => L-Aspartate 4-semialdehyde. L-Aspartate 4-semialdehyde + Orthophosphate + NADP+ <=> 4-Phospho-L-aspartate + NADPH + H+ (R02291, EC 1.2.1.11). Catalysed by aspartate-semialdehyde dehydrogenase: asd (FO488_01350).
3) L-Aspartate 4-semialdehyde => (2S,4S)-4-Hydroxy-2,3,4,5-tetrahydrodipicolinate. L-Aspartate 4-semialdehyde + Pyruvate <=> (2S,4S)-4-Hydroxy-2,3,4,5-tetrahydrodipicolinate + H2O (R10147, EC 4.3.3.7). Catalysed by 4-hydroxy-tetrahydrodipicolinate synthase: FO488_15025.
4) (2S,4S)-4-Hydroxy-2,3,4,5-tetrahydrodipicolinate => 2,3,4,5-Tetrahydrodipicolinate. 2,3,4,5-Tetrahydrodipicolinate + NAD+ + H2O <=> (2S,4S)-4-Hydroxy-2,3,4,5-tetrahydrodipicolinate + NADH + H+ (R04198, EC 1.17.1.8). Catalysed by 4-hydroxy-tetrahydrodipicolinate reductase: dapB (FO488_15030). Alternatively: 2,3,4,5-Tetrahydrodipicolinate + NADP+ + H2O <=> (2S,4S)-4-Hydroxy-2,3,4,5-tetrahydrodipicolinate + NADPH + H+ (R04199, EC 1.17.1.8). Catalysed by 4-hydroxy-tetrahydrodipicolinate reductase: dapB.
5) 2,3,4,5-Tetrahydrodipicolinate => LL-2,6-Diaminoheptanedioate. LL-2,6-Diaminoheptanedioate + 2-Oxoglutarate <=> 2,3,4,5-Tetrahydrodipicolinate + L-Glutamate + H2O (R07613, EC 2.6.1.83). Catalysed by LL-diaminopimelate aminotransferase: FO488_15040.
6) LL-2,6-Diaminoheptanedioate <=> meso-2,6-Diaminoheptanedioate (R02735, EC 5.1.1.7). Catalysed by diaminopimelate epimerase: FO488_17920.
7) meso-2,6-Diaminoheptanedioate => L-Lysine. meso-2,6-Diaminoheptanedioate <=> L-Lysine + CO2 (R00451, EC 4.1.1.20). Catalysed by diaminopimelate decarboxylase: lysA (FO488_15020).

## Shikimate pathway, phosphoenolpyruvate + erythrose-4P => chorismate (module M00022, complete in this genome)
1) Phosphoenolpyruvate + D-Erythrose 4-phosphate => 2-Dehydro-3-deoxy-D-arabino-heptonate 7-phosphate. Phosphoenolpyruvate + D-Erythrose 4-phosphate + H2O <=> 2-Dehydro-3-deoxy-D-arabino-heptonate 7-phosphate + Orthophosphate (R01826, EC 2.5.1.54). Catalysed by 3-deoxy-7-phosphoheptulonate synthase: FO488_07995; 3-deoxy-7-phosphoheptulonate synthase: aroF (FO488_07670), aroF (FO488_14045).
2) 2-Dehydro-3-deoxy-D-arabino-heptonate 7-phosphate => 3-Dehydroquinate. 2-Dehydro-3-deoxy-D-arabino-heptonate 7-phosphate <=> 3-Dehydroquinate + Orthophosphate (R03083, EC 4.2.3.4). Catalysed by 3-dehydroquinate synthase: FO488_11075.
3) 3-Dehydroquinate => 3-Dehydroshikimate. 3-Dehydroquinate <=> 3-Dehydroshikimate + H2O (R03084, EC 4.2.1.10). Catalysed by 3-dehydroquinate dehydratase II: aroQ (FO488_11060).
4) 3-Dehydroshikimate => Shikimate. Shikimate + NADP+ <=> 3-Dehydroshikimate + NADPH + H+ (R02413, EC 1.1.1.25). Catalysed by shikimate dehydrogenase: aroE (FO488_09210).
5) Shikimate => Shikimate 3-phosphate. ATP + Shikimate <=> ADP + Shikimate 3-phosphate (R02412, EC 2.7.1.71). Catalysed by shikimate kinase: FO488_11080, FO488_16805.
6) Shikimate 3-phosphate => 5-O-(1-Carboxyvinyl)-3-phosphoshikimate. Phosphoenolpyruvate + Shikimate 3-phosphate <=> Orthophosphate + 5-O-(1-Carboxyvinyl)-3-phosphoshikimate (R03460, EC 2.5.1.19). Catalysed by 3-phosphoshikimate 1-carboxyvinyltransferase: aroA (FO488_11355).
7) 5-O-(1-Carboxyvinyl)-3-phosphoshikimate => Chorismate. 5-O-(1-Carboxyvinyl)-3-phosphoshikimate <=> Chorismate + Orthophosphate (R01714, EC 4.2.3.5). Catalysed by chorismate synthase: aroC (FO488_11085).

## Tryptophan biosynthesis, chorismate => tryptophan (module M00023, complete in this genome)
1) Chorismate => Anthranilate. Chorismate + Ammonia <=> Anthranilate + Pyruvate + H2O (R00985, EC 4.1.3.27). Catalysed by anthranilate synthase component I: trpE (FO488_07630); anthranilate synthase component II: FO488_07625. Alternatively: Chorismate + L-Glutamine <=> Anthranilate + Pyruvate + L-Glutamate (R00986, EC 4.1.3.27). Catalysed by anthranilate synthase component I: trpE; anthranilate synthase component II: FO488_07625.
2) Anthranilate => N-(5-Phospho-D-ribosyl)anthranilate. N-(5-Phospho-D-ribosyl)anthranilate + Diphosphate <=> Anthranilate + 5-Phospho-alpha-D-ribose 1-diphosphate (R01073, EC 2.4.2.18). Catalysed by anthranilate phosphoribosyltransferase: trpD (FO488_07205).
3) N-(5-Phospho-D-ribosyl)anthranilate <=> 1-(2-Carboxyphenylamino)-1-deoxy-D-ribulose 5-phosphate (R03509, EC 5.3.1.24). Catalysed by phosphoribosylanthranilate isomerase: FO488_06120.
4) 1-(2-Carboxyphenylamino)-1-deoxy-D-ribulose 5-phosphate => Indoleglycerol phosphate. 1-(2-Carboxyphenylamino)-1-deoxy-D-ribulose 5-phosphate <=> Indoleglycerol phosphate + CO2 + H2O (R03508, EC 4.1.1.48). Catalysed by indole-3-glycerol phosphate synthase: trpC (FO488_07200).
5) Indoleglycerol phosphate => L-Tryptophan. L-Serine + Indoleglycerol phosphate <=> L-Tryptophan + D-Glyceraldehyde 3-phosphate + H2O (R02722, EC 4.2.1.20). Catalysed by tryptophan synthase alpha chain: FO488_06340; tryptophan synthase beta chain: trpB (FO488_06115); tryptophan synthase beta chain: FO488_06125.

## Ornithine biosynthesis, glutamate => ornithine (module M00028, complete in this genome)
1) L-Glutamate => N-Acetyl-L-glutamate. Acetyl-CoA + L-Glutamate <=> CoA + N-Acetyl-L-glutamate (R00259, EC 2.3.1.1). Catalysed by amino-acid N-acetyltransferase: FO488_14270; glutamate N-acetyltransferase / amino-acid N-acetyltransferase: argJ (FO488_07215).
2) N-Acetyl-L-glutamate => N-Acetyl-L-glutamate 5-phosphate. ATP + N-Acetyl-L-glutamate <=> ADP + N-Acetyl-L-glutamate 5-phosphate (R02649, EC 2.7.2.8). Catalysed by acetylglutamate kinase: argB (FO488_15650).
3) N-Acetyl-L-glutamate 5-phosphate => N-Acetyl-L-glutamate 5-semialdehyde. N-Acetyl-L-glutamate 5-semialdehyde + Orthophosphate + NADP+ <=> N-Acetyl-L-glutamate 5-phosphate + NADPH + H+ (R03443, EC 1.2.1.38). Catalysed by N-acetyl-gamma-glutamyl-phosphate reductase: FO488_16375.
4) N-Acetyl-L-glutamate 5-semialdehyde => N-Acetylornithine. N-Acetylornithine + 2-Oxoglutarate <=> N-Acetyl-L-glutamate 5-semialdehyde + L-Glutamate (R02283, EC 2.6.1.11). Catalysed by acetylornithine/N-succinyldiaminopimelate aminotransferase: FO488_09805, FO488_15645.
5) N-Acetylornithine => L-Ornithine. N-Acetylornithine + H2O <=> Acetate + L-Ornithine (R00669, EC 3.5.1.16). Catalysed by acetylornithine deacetylase: FO488_15145. Alternatively: N-Acetylornithine + L-Glutamate <=> L-Ornithine + N-Acetyl-L-glutamate (R02282, EC 2.3.1.35). Catalysed by glutamate N-acetyltransferase / amino-acid N-acetyltransferase: argJ.

## Pentose phosphate pathway, non-oxidative phase, fructose-6P => ribose-5P (module M00007, complete in this genome)
1) D-Fructose 6-phosphate + D-Glyceraldehyde 3-phosphate <=> D-Erythrose 4-phosphate + D-Xylulose 5-phosphate (R01067, EC 2.2.1.1). Catalysed by transketolase: tkt (FO488_14055).
2) D-Erythrose 4-phosphate + D-Fructose 6-phosphate <=> Sedoheptulose 7-phosphate + D-Glyceraldehyde 3-phosphate. Sedoheptulose 7-phosphate + D-Glyceraldehyde 3-phosphate <=> D-Erythrose 4-phosphate + D-Fructose 6-phosphate (R08575, EC 2.2.1.2). Catalysed by transaldolase: fsa (FO488_18925).
3) Sedoheptulose 7-phosphate + D-Glyceraldehyde 3-phosphate <=> D-Ribose 5-phosphate + D-Xylulose 5-phosphate (R01641, EC 2.2.1.1). Catalysed by transketolase: tkt.
4) D-Xylulose 5-phosphate <=> D-Ribulose 5-phosphate. D-Ribulose 5-phosphate <=> D-Xylulose 5-phosphate (R01529, EC 5.1.3.1). Catalysed by ribulose-phosphate 3-epimerase: FO488_01385.
5) D-Ribulose 5-phosphate <=> D-Ribose 5-phosphate. D-Ribose 5-phosphate <=> D-Ribulose 5-phosphate (R01056, EC 5.3.1.6). Catalysed by ribose 5-phosphate isomerase B: rpiB (FO488_09160).

## Citrate cycle, first carbon oxidation, oxaloacetate => 2-oxoglutarate (module M00010, complete in this genome)
1) Oxaloacetate + Acetyl-CoA => Citrate. Citrate + CoA <=> Acetyl-CoA + H2O + Oxaloacetate (R00351, EC 2.3.3.1). Catalysed by citrate synthase: FO488_13175.
2) Citrate => Isocitrate. Citrate <=> cis-Aconitate + H2O (R01325, EC 4.2.1.3). Catalysed by aconitate hydratase: FO488_10985; aconitate hydratase 2 / 2-methylisocitrate dehydratase: FO488_09090. Then: Isocitrate <=> cis-Aconitate + H2O (R01900, EC 4.2.1.3). Catalysed by aconitate hydratase: FO488_10985; aconitate hydratase 2 / 2-methylisocitrate dehydratase: FO488_09090. Alternatively: Citrate <=> Isocitrate (R01324, EC 4.2.1.3). Catalysed by aconitate hydratase: FO488_10985; aconitate hydratase 2 / 2-methylisocitrate dehydratase: FO488_09090.
3) Isocitrate => 2-Oxoglutarate. Isocitrate + NADP+ <=> Oxalosuccinate + NADPH + H+ (R01899, EC 1.1.1.42). Catalysed by isocitrate dehydrogenase: FO488_10150. Then: Oxalosuccinate <=> 2-Oxoglutarate + CO2 (R00268, EC 1.1.1.42). Catalysed by isocitrate dehydrogenase: FO488_10150. Alternatively: Isocitrate + NADP+ <=> 2-Oxoglutarate + CO2 + NADPH + H+ (R00267, EC 1.1.1.42). Catalysed by isocitrate dehydrogenase: FO488_10150.

## Proline biosynthesis, glutamate => proline (module M00015, complete in this genome)
1) L-Glutamate => L-Glutamyl 5-phosphate. ATP + L-Glutamate <=> ADP + L-Glutamyl 5-phosphate (R00239, EC 2.7.2.11). Catalysed by glutamate 5-kinase: proB (FO488_03820).
2) L-Glutamyl 5-phosphate => L-Glutamate 5-semialdehyde. L-Glutamate 5-semialdehyde + Orthophosphate + NADP+ <=> L-Glutamyl 5-phosphate + NADPH + H+ (R03313, EC 1.2.1.41). Catalysed by glutamate-5-semialdehyde dehydrogenase: FO488_17090.
3) L-Glutamate 5-semialdehyde => (S)-1-Pyrroline-5-carboxylate. L-Glutamate 5-semialdehyde <=> (S)-1-Pyrroline-5-carboxylate + H2O (R03314). Non-enzymatic.
4) (S)-1-Pyrroline-5-carboxylate => L-Proline. L-Proline + NADP+ <=> (S)-1-Pyrroline-5-carboxylate + NADPH + H+ (R01251, EC 1.5.1.2). Catalysed by pyrroline-5-carboxylate reductase: proC (FO488_14480).

## Arginine biosynthesis, ornithine => arginine (module M00844, complete in this genome)
1) Carbamoyl phosphate + L-Ornithine => L-Citrulline. Carbamoyl phosphate + L-Ornithine <=> Orthophosphate + L-Citrulline (R01398, EC 2.1.3.3). Catalysed by ornithine carbamoyltransferase: argF (FO488_15640).
2) L-Citrulline + L-Aspartate => N-(L-Arginino)succinate. ATP + L-Citrulline + L-Aspartate <=> AMP + Diphosphate + N-(L-Arginino)succinate (R01954, EC 6.3.4.5). Catalysed by argininosuccinate synthase: FO488_15630.
3) N-(L-Arginino)succinate => L-Arginine + Fumarate. N-(L-Arginino)succinate <=> Fumarate + L-Arginine (R01086, EC 4.3.2.1). Catalysed by argininosuccinate lyase: argH (FO488_15615).

## Cysteine biosynthesis, serine => cysteine (module M00021, complete in this genome)
1) L-Serine => O-Acetyl-L-serine. L-Serine + Acetyl-CoA <=> O-Acetyl-L-serine + CoA (R00586, EC 2.3.1.30). Catalysed by serine O-acetyltransferase: cysE (FO488_10280), FO488_11175.
2) O-Acetyl-L-serine + Hydrogen sulfide => L-Cysteine. O-Acetyl-L-serine + Hydrogen sulfide <=> L-Cysteine + Acetate (R00897, EC 2.5.1.47). Catalysed by cysteine synthase: cysK (FO488_07420), cysK (FO488_12175), cysK (FO488_14295).

## Valine/isoleucine biosynthesis, pyruvate => valine / 2-oxobutanoate => isoleucine (module M00019, partly present)
1) Pyruvate => (S)-2-Acetolactate. (S)-2-Acetolactate + CO2 <=> 2 Pyruvate (R00226, EC 2.2.1.6). Catalysed by acetolactate synthase I/III small subunit: ilvN (FO488_07930).
2) (S)-2-Acetolactate <=> 3-Hydroxy-3-methyl-2-oxobutanoic acid (R05071, EC 1.1.1.86). Catalysed by ketol-acid reductoisomerase: ilvC (FO488_07970).
3) 3-Hydroxy-3-methyl-2-oxobutanoic acid => (R)-2,3-Dihydroxy-3-methylbutanoate. (R)-2,3-Dihydroxy-3-methylbutanoate + NADP+ <=> 3-Hydroxy-3-methyl-2-oxobutanoic acid + NADPH + H+ (R04440, EC 1.1.1.86). Catalysed by ketol-acid reductoisomerase: ilvC.
* Alternative to steps 2-3: (S)-2-Acetolactate => (R)-2,3-Dihydroxy-3-methylbutanoate. (R)-2,3-Dihydroxy-3-methylbutanoate + NADP+ <=> (S)-2-Acetolactate + NADPH + H+ (R04439, EC 1.1.1.86). Catalysed by ketol-acid reductoisomerase: ilvC.
4) (R)-2,3-Dihydroxy-3-methylbutanoate => 3-Methyl-2-oxobutanoic acid. (R)-2,3-Dihydroxy-3-methylbutanoate <=> 3-Methyl-2-oxobutanoic acid + H2O (R04441, EC 4.2.1.9). Catalysed by dihydroxy-acid dehydratase: ilvD (FO488_07920).
5) 3-Methyl-2-oxobutanoic acid <=> L-Valine. L-Valine + 2-Oxoglutarate <=> 3-Methyl-2-oxobutanoic acid + L-Glutamate (R01214, EC 2.6.1.42). Catalysed by branched-chain amino acid aminotransferase: FO488_10400.
6) New starting compound: 2-Oxobutanoate => (S)-2-Aceto-2-hydroxybutanoate. Pyruvate + 2-Oxobutanoate <=> (S)-2-Aceto-2-hydroxybutanoate + CO2 (R08648, EC 2.2.1.6). Catalysed by acetolactate synthase I/III small subunit: ilvN.
7) (S)-2-Aceto-2-hydroxybutanoate <=> (R)-3-Hydroxy-3-methyl-2-oxopentanoate (R05069, EC 1.1.1.86). Catalysed by ketol-acid reductoisomerase: ilvC.
8) (R)-3-Hydroxy-3-methyl-2-oxopentanoate => (R)-2,3-Dihydroxy-3-methylpentanoate. (R)-2,3-Dihydroxy-3-methylpentanoate + NADP+ <=> (R)-3-Hydroxy-3-methyl-2-oxopentanoate + NADPH + H+ (R05068, EC 1.1.1.86). Catalysed by ketol-acid reductoisomerase: ilvC.
9) (R)-2,3-Dihydroxy-3-methylpentanoate => (S)-3-Methyl-2-oxopentanoic acid. (R)-2,3-Dihydroxy-3-methylpentanoate <=> (S)-3-Methyl-2-oxopentanoic acid + H2O (R05070, EC 4.2.1.9). Catalysed by dihydroxy-acid dehydratase: ilvD.
10) (S)-3-Methyl-2-oxopentanoic acid <=> L-Isoleucine. L-Isoleucine + 2-Oxoglutarate <=> (S)-3-Methyl-2-oxopentanoic acid + L-Glutamate (R02199, EC 2.6.1.42). Catalysed by branched-chain amino acid aminotransferase: FO488_10400.

## Methionine biosynthesis, aspartate => homoserine => methionine (module M00017, partly present)
1) L-Aspartate => 4-Phospho-L-aspartate. Reaction R00480 (FO488_07810), as in step 1 of module M00527.
2) 4-Phospho-L-aspartate => L-Aspartate 4-semialdehyde. Reaction R02291 (asd), as in step 2 of module M00527.
3) L-Aspartate 4-semialdehyde => L-Homoserine. L-Homoserine + NAD+ <=> L-Aspartate 4-semialdehyde + NADH + H+ (R01773, EC 1.1.1.3). Catalysed by homoserine dehydrogenase: FO488_06130. Alternatively: L-Homoserine + NADP+ <=> L-Aspartate 4-semialdehyde + NADPH + H+ (R01775, EC 1.1.1.3). Catalysed by homoserine dehydrogenase: FO488_06130.
4) L-Homoserine => O-Succinyl-L-homoserine. Succinyl-CoA + L-Homoserine <=> CoA + O-Succinyl-L-homoserine (R01777, EC 2.3.1.46). Catalysed by homoserine O-acetyltransferase/O-succinyltransferase: FO488_16770.
5) O-Succinyl-L-homoserine => L-Cystathionine. Reaction R03260. No gene is listed for this step.
6) From the product of step 3: L-Homoserine => O-Phospho-L-homoserine. Reaction R01771. No gene is listed for this step.
7) O-Phospho-L-homoserine => L-Cystathionine. Reaction R13363. No gene is listed for this step.
8) L-Cystathionine => L-Homocysteine. L-Cystathionine + H2O <=> L-Homocysteine + Ammonia + Pyruvate (R01286, EC 4.4.1.13). Catalysed by cysteine-S-conjugate beta-lyase: FO488_13730, FO488_13735; cysteine-S-conjugate beta-lyase: FO488_11930.
9) L-Homocysteine => L-Methionine. 5-Methyltetrahydrofolate + L-Homocysteine <=> Tetrahydrofolate + L-Methionine (R00946, EC 2.1.1.13). Catalysed by 5-methyltetrahydrofolate--homocysteine methyltransferase: metH (FO488_04345); methionine synthase / methylenetetrahydrofolate reductase (NADH): FO488_00090.

## Histidine biosynthesis, PRPP => histidine (module M00026, partly present)
1) 5-Phospho-alpha-D-ribose 1-diphosphate => 1-(5-Phospho-D-ribosyl)-ATP. 1-(5-Phospho-D-ribosyl)-ATP + Diphosphate <=> ATP + 5-Phospho-alpha-D-ribose 1-diphosphate (R01071, EC 2.4.2.17). Catalysed by ATP phosphoribosyltransferase: FO488_03150, FO488_06235; ATP phosphoribosyltransferase regulatory subunit: FO488_16515.
2) 1-(5-Phospho-D-ribosyl)-ATP => Phosphoribosyl-AMP. Reaction R04035. No gene is listed for this step.
3) Phosphoribosyl-AMP => 5-(5-Phospho-D-ribosylaminoformimino)-1-(5-phosphoribosyl)-imidazole-4-carboxamide. Phosphoribosyl-AMP + H2O <=> 5-(5-Phospho-D-ribosylaminoformimino)-1-(5-phosphoribosyl)-imidazole-4-carboxamide (R04037, EC 3.5.4.19). Catalysed by phosphoribosyl-AMP cyclohydrolase: hisI (FO488_06230).
4) 5-(5-Phospho-D-ribosylaminoformimino)-1-(5-phosphoribosyl)-imidazole-4-carboxamide <=> N-(5'-Phospho-D-1'-ribulosylformimino)-5-amino-1-(5''-phospho-D-ribosyl)-4-imidazolecarboxamide (R04640, EC 5.3.1.16). Catalysed by phosphoribosylformimino-5-aminoimidazole carboxamide ribotide isomerase: hisA (FO488_03870).
5) N-(5'-Phospho-D-1'-ribulosylformimino)-5-amino-1-(5''-phospho-D-ribosyl)-4-imidazolecarboxamide => D-erythro-1-(Imidazol-4-yl)glycerol 3-phosphate. N-(5'-Phospho-D-1'-ribulosylformimino)-5-amino-1-(5''-phospho-D-ribosyl)-4-imidazolecarboxamide + L-Glutamine <=> D-erythro-1-(Imidazol-4-yl)glycerol 3-phosphate + 1-(5'-Phosphoribosyl)-5-amino-4-imidazolecarboxamide + L-Glutamate (R04558, EC 4.3.2.10). Catalysed by imidazole glycerol-phosphate synthase subunit HisF: hisF (FO488_03865); imidazole glycerol-phosphate synthase subunit HisH: hisH (FO488_03875).
6) D-erythro-1-(Imidazol-4-yl)glycerol 3-phosphate => 3-(Imidazol-4-yl)-2-oxopropyl phosphate. D-erythro-1-(Imidazol-4-yl)glycerol 3-phosphate <=> 3-(Imidazol-4-yl)-2-oxopropyl phosphate + H2O (R03457, EC 4.2.1.19). Catalysed by imidazoleglycerol-phosphate dehydratase: hisB (FO488_03100).
7) 3-(Imidazol-4-yl)-2-oxopropyl phosphate => L-Histidinol phosphate. L-Histidinol phosphate + 2-Oxoglutarate <=> 3-(Imidazol-4-yl)-2-oxopropyl phosphate + L-Glutamate (R03243, EC 2.6.1.9). Catalysed by histidinol-phosphate aminotransferase: hisC (FO488_03105).
8) L-Histidinol phosphate => L-Histidinol. Reaction R03013. No gene is listed for this step.
9) L-Histidinol => L-Histidinal. L-Histidinol + NAD+ <=> L-Histidinal + NADH + H+ (R03012, EC 1.1.1.23). Catalysed by histidinol dehydrogenase: hisD (FO488_03145).
10) L-Histidinal => L-Histidine. L-Histidinal + H2O + NAD+ <=> L-Histidine + NADH + H+ (R01163, EC 1.1.1.23). Catalysed by histidinol dehydrogenase: hisD.

## Glycolysis, core module involving three-carbon compounds (module M00002, partly present)
1) Glycerone phosphate <=> D-Glyceraldehyde 3-phosphate. D-Glyceraldehyde 3-phosphate <=> Glycerone phosphate (R01015, EC 5.3.1.1). Catalysed by triosephosphate isomerase (TIM): FO488_10905.
2) D-Glyceraldehyde 3-phosphate <=> 3-Phospho-D-glyceroyl phosphate. D-Glyceraldehyde 3-phosphate + Orthophosphate + NAD+ <=> 3-Phospho-D-glyceroyl phosphate + NADH + H+ (R01061, EC 1.2.1.12). Catalysed by glyceraldehyde 3-phosphate dehydrogenase (phosphorylating): FO488_09065, gap (FO488_10895).
3) 3-Phospho-D-glyceroyl phosphate <=> 3-Phospho-D-glycerate. ATP + 3-Phospho-D-glycerate <=> ADP + 3-Phospho-D-glyceroyl phosphate (R01512, EC 2.7.2.3). Catalysed by phosphoglycerate kinase: FO488_10900.
4) 3-Phospho-D-glycerate <=> 2-Phospho-D-glycerate. Reaction R01518. No gene is listed for this step.
5) 2-Phospho-D-glycerate <=> Phosphoenolpyruvate. 2-Phospho-D-glycerate <=> Phosphoenolpyruvate + H2O (R00658, EC 4.2.1.11). Catalysed by enolase 1/2/3: FO488_08430.
6) Phosphoenolpyruvate => Pyruvate. ATP + Pyruvate <=> ADP + Phosphoenolpyruvate (R00200, EC 2.7.1.40). Catalysed by pyruvate kinase: pyk (FO488_10980).

## Phenylalanine biosynthesis, chorismate => phenylpyruvate => phenylalanine (module M00024, partly present)
1) Chorismate <=> Prephenate (R01715, EC 5.4.99.5). Catalysed by chorismate mutase: FO488_08865; chorismate mutase / prephenate dehydratase: pheA (FO488_11365).
2) Prephenate => Phenylpyruvate. Prephenate <=> Phenylpyruvate + H2O + CO2 (R01373, EC 4.2.1.51). Catalysed by chorismate mutase / prephenate dehydratase: pheA.
3) Phenylpyruvate => L-Phenylalanine. L-Phenylalanine + 2-Oxoglutarate <=> Phenylpyruvate + L-Glutamate (R00694, EC 2.6.1.1, 2.6.1.9). Catalysed by histidinol-phosphate aminotransferase: hisC; aspartate aminotransferase: FO488_07595.

## Tyrosine biosynthesis, chorismate => HPP => tyrosine (module M00025, partly present)
1) Chorismate => Prephenate. Reaction R01715 (FO488_08865, pheA), as in step 1 of module M00024.
2) Prephenate => 3-(4-Hydroxyphenyl)pyruvate. Prephenate + NAD+ <=> 3-(4-Hydroxyphenyl)pyruvate + CO2 + NADH + H+ (R01728, EC 1.3.1.12). Catalysed by prephenate dehydrogenase: FO488_11360.
3) 3-(4-Hydroxyphenyl)pyruvate => L-Tyrosine. L-Tyrosine + 2-Oxoglutarate <=> 3-(4-Hydroxyphenyl)pyruvate + L-Glutamate (R00734, EC 2.6.1.1, 2.6.1.9). Catalysed by histidinol-phosphate aminotransferase: hisC; aspartate aminotransferase: FO488_07595.

## Isoleucine biosynthesis, pyruvate => 2-oxobutanoate (module M00535, partly present)
1) Pyruvate => (R)-2-Methylmalate. Reaction R07399. No gene is listed for this step.
2) (R)-2-Methylmalate => 2-Methylmaleate. (R)-2-Methylmalate <=> 2-Methylmaleate + H2O (R03896, EC 4.2.1.35). Catalysed by 3-isopropylmalate/(R)-2-methylmalate dehydratase large subunit: FO488_15700; 3-isopropylmalate/(R)-2-methylmalate dehydratase small subunit: FO488_15705.
3) 2-Methylmaleate => D-erythro-3-Methylmalate. 2-Methylmaleate + H2O <=> D-erythro-3-Methylmalate (R03898, EC 4.2.1.35). Catalysed by 3-isopropylmalate/(R)-2-methylmalate dehydratase large subunit: FO488_15700; 3-isopropylmalate/(R)-2-methylmalate dehydratase small subunit: FO488_15705.
4) D-erythro-3-Methylmalate => 2-Oxobutanoate. 2-Oxobutanoate + CO2 + NADH + H+ <=> D-erythro-3-Methylmalate + NAD+ (R00994, EC 1.1.1.85). Catalysed by 3-isopropylmalate dehydrogenase: leuB (FO488_01345).

## Formaldehyde assimilation, ribulose monophosphate pathway (module M00345, partly present)
1) D-Ribulose 5-phosphate + Formaldehyde <=> D-arabino-Hex-3-ulose 6-phosphate. Reaction R05338. No gene is listed for this step.
2) D-arabino-Hex-3-ulose 6-phosphate <=> D-Fructose 6-phosphate. Reaction R05339. No gene is listed for this step.
3) D-Fructose 6-phosphate <=> D-Fructose 1,6-bisphosphate. ATP + D-Fructose 6-phosphate <=> ADP + D-Fructose 1,6-bisphosphate (R00756, EC 2.7.1.11). Catalysed by 6-phosphofructokinase 1: pfkA (FO488_07895); ATP-dependent phosphofructokinase / diphosphate-dependent phosphofructokinase: FO488_06375, FO488_07450.
4) D-Fructose 1,6-bisphosphate <=> D-Glyceraldehyde 3-phosphate. D-Fructose 1,6-bisphosphate <=> Glycerone phosphate + D-Glyceraldehyde 3-phosphate (R01068, EC 4.1.2.13). Catalysed by fructose-bisphosphate aldolase, class II: FO488_02090.

## Further reactions
* N-Succinyl-2-L-amino-6-oxoheptanedioate => N-Succinyl-LL-2,6-diaminoheptanedioate. N-Succinyl-LL-2,6-diaminoheptanedioate + 2-Oxoglutarate <=> N-Succinyl-2-L-amino-6-oxoheptanedioate + L-Glutamate (R04475, EC 2.6.1.17). Catalysed by acetylornithine/N-succinyldiaminopimelate aminotransferase: FO488_09805, FO488_15645.
* N-Acetyl-L-citrulline => L-Citrulline. N-Acetyl-L-citrulline + H2O <=> Acetate + L-Citrulline (R09107, EC 3.5.1.16). Catalysed by acetylornithine deacetylase: FO488_15145.
* L-Threonine => 2-Oxobutanoate. L-Threonine <=> 2-Oxobutanoate + Ammonia (R00996, EC 4.3.1.19). Catalysed by threonine dehydratase: FO488_17355.
* L-Methionine => S-Adenosyl-L-methionine. Orthophosphate + Diphosphate + S-Adenosyl-L-methionine <=> ATP + L-Methionine + H2O (R00177, EC 2.5.1.6). Catalysed by S-adenosylmethionine synthetase: FO488_01340.
* S-Adenosyl-L-homocysteine => S-Ribosyl-L-homocysteine. S-Adenosyl-L-homocysteine + H2O <=> S-Ribosyl-L-homocysteine + Adenine (R00194, EC 3.2.2.9). Catalysed by adenosylhomocysteine nucleosidase: FO488_18655.
* L-Arginine => L-Ornithine + Urea. L-Arginine + H2O <=> L-Ornithine + Urea (R00551, EC 3.5.3.1). Catalysed by arginase: rocF (FO488_18900).
* O-Phospho-L-homoserine => L-Threonine. O-Phospho-L-homoserine + H2O <=> L-Threonine + Orthophosphate (R01466, EC 4.2.3.1). Catalysed by threonine synthase: FO488_11815.
* 3-Phospho-D-glycerate <=> 3-Phosphonooxypyruvate. 3-Phospho-D-glycerate + NAD+ <=> 3-Phosphonooxypyruvate + NADH + H+ (R01513, EC 1.1.1.95). Catalysed by D-3-phosphoglycerate dehydrogenase / 2-oxoglutarate reductase: FO488_10805.
* L-Arogenate => L-Phenylalanine. L-Arogenate <=> L-Phenylalanine + H2O + CO2 (R00691, EC 4.2.1.51). Catalysed by chorismate mutase / prephenate dehydratase: pheA.
* D-Ribose 5-phosphate => 5-Phospho-alpha-D-ribose 1-diphosphate. ATP + D-Ribose 5-phosphate <=> AMP + 5-Phospho-alpha-D-ribose 1-diphosphate (R01049, EC 2.7.6.1). Catalysed by ribose-phosphate pyrophosphokinase: FO488_07510.
* Pyruvate => Oxaloacetate. ATP + Pyruvate + HCO3- <=> ADP + Orthophosphate + Oxaloacetate (R00344, EC 6.4.1.1). Catalysed by pyruvate carboxylase: FO488_10645.
* 3-Methyl-2-oxobutanoic acid => alpha-Isopropylmalate. alpha-Isopropylmalate + CoA <=> Acetyl-CoA + 3-Methyl-2-oxobutanoic acid + H2O (R01213, EC 2.3.3.13). Catalysed by 2-isopropylmalate synthase: FO488_11325, FO488_17775.
* alpha-Isopropylmalate => (2R,3S)-3-Isopropylmalate. (2R,3S)-3-Isopropylmalate <=> alpha-Isopropylmalate (R10170, EC 4.2.1.33). Catalysed by 3-isopropylmalate/(R)-2-methylmalate dehydratase large subunit: FO488_15700; 3-isopropylmalate/(R)-2-methylmalate dehydratase small subunit: FO488_15705.
* (2R,3S)-3-Isopropylmalate => 4-Methyl-2-oxopentanoate. (2R,3S)-3-Isopropylmalate + NAD+ <=> 4-Methyl-2-oxopentanoate + CO2 + NADH + H+ (R10052, EC 1.1.1.85). Catalysed by 3-isopropylmalate dehydrogenase: leuB.
* L-Aspartate <=> Oxaloacetate. L-Aspartate + 2-Oxoglutarate <=> Oxaloacetate + L-Glutamate (R00355, EC 2.6.1.1). Catalysed by aspartate aminotransferase: FO488_07595.
* L-Glutamate => L-Glutamine. ATP + L-Glutamate + Ammonia <=> ADP + Orthophosphate + L-Glutamine (R00253, EC 6.3.1.2). Catalysed by glutamine synthetase: glnA (FO488_09365).
* L-Glutamine => L-Glutamate. 2 L-Glutamate + NADP+ <=> L-Glutamine + 2-Oxoglutarate + NADPH + H+ (R00114, EC 1.4.1.13). Catalysed by glutamate synthase (NADPH) small chain: gltA (FO488_14695), FO488_16425.
* L-Threonine <=> Glycine. L-Threonine <=> Glycine + Acetaldehyde (R00751, EC 4.1.2.48). Catalysed by threonine aldolase: FO488_03220, ltaE (FO488_06005).
* Glycine <=> L-Serine. 5,10-Methylenetetrahydrofolate + Glycine + H2O <=> Tetrahydrofolate + L-Serine (R00945, EC 2.1.2.1). Catalysed by glycine hydroxymethyltransferase: FO488_09155.
* L-Serine => Pyruvate. L-Serine <=> Pyruvate + Ammonia (R00220, EC 4.3.1.19). Catalysed by threonine dehydratase: FO488_17355.
* (S)-1-Pyrroline-5-carboxylate => L-Proline. L-Proline + NAD+ <=> (S)-1-Pyrroline-5-carboxylate + NADH + H+ (R01248, EC 1.5.1.2). Catalysed by pyrroline-5-carboxylate reductase: proC.
* O-Phospho-L-serine => L-Cysteine. O-Phospho-L-serine + Hydrogen sulfide <=> L-Cysteine + Orthophosphate (R07274, EC 2.5.1.47). Catalysed by cysteine synthase: cysK.
* L-Histidinol => L-Histidine. L-Histidinol + 2 NAD+ + H2O <=> L-Histidine + 2 NADH + 2 H+ (R01158, EC 1.1.1.23). Catalysed by histidinol dehydrogenase: hisD.
* L-Leucine <=> 4-Methyl-2-oxopentanoate. L-Leucine + 2-Oxoglutarate <=> 4-Methyl-2-oxopentanoate + L-Glutamate (R01090, EC 2.6.1.42). Catalysed by branched-chain amino acid aminotransferase: FO488_10400.

## Modules complete in this genome
* Lysine biosynthesis, DAP aminotransferase pathway, aspartate => lysine (M00527)
* Cysteine biosynthesis, serine => cysteine (M00021)
* Shikimate pathway, phosphoenolpyruvate + erythrose-4P => chorismate (M00022)
* Tryptophan biosynthesis, chorismate => tryptophan (M00023)
* Ornithine biosynthesis, glutamate => ornithine (M00028)
* Citrate cycle, first carbon oxidation, oxaloacetate => 2-oxoglutarate (M00010)
* PRPP biosynthesis, ribose-5P => PRPP (M00005)
* Pentose phosphate pathway, non-oxidative phase, fructose-6P => ribose-5P (M00007)
* Proline biosynthesis, glutamate => proline (M00015)
* Leucine biosynthesis, 2-oxoisovalerate => 2-oxoisocaproate (M00432)
* Arginine biosynthesis, ornithine => arginine (M00844)
